# De Novo Triacylglycerol Biosynthesis TG(i-20:0/18:0/14:0) (SMP0040043, PW040947)

Organism: Homo sapiens
Category: Metabolic

## Summary
A triglyceride (TG, triacylglycerol, TAG, or triacylglyceride) is an ester derived from glycerol and three fatty acids. Triglycerides are the main constituents of body fat in humans and other animals, as well as vegetable fat. They are also present in the blood to enable the bidirectional transference of adipose fat and blood glucose from the liver, and are a major component of human skin oils. (Wikipedia) De novo biosynthesis of triglycerides is also known as the phosphatidic acid pathway, and it is mainly associated with the liver and adipose tissue. All membrane-localized enzymes are coloured dark green in the image. First, dihydroxyacetone phosphate (or glycerone phosphate) from glycolysis is used by the cytosolic enzyme glycerol-3-phosphate dehydrogenase [NAD(+)] to synthesize sn-glycerol 3-phosphate. Second, the mitochondrial outer membrane enzyme glycerol-3-phosphate acyltransferase esterifies an acyl-group to the sn-1 position of sn-glycerol 3-phosphate to form 1-acyl-sn-glycerol 3-phosphate (lysophosphatidic acid or LPA). The next three steps are localized to the endoplasmic reticulum membrane. The enzyme 1-acyl-sn-glycerol-3-phosphate acyltransferase converts LPA into phosphatidic acid (1,2-diacyl-sn-glycerol 3-phosphate) by esterifying an acyl-group to the sn-2 position of the glycerol backbone. Next, magnesium-dependent phosphatidate phosphatase catalyzes the conversion of phosphatidic acid into diacylglycerol. Last, the enzyme diacylglycerol O-acyltransferase synthesizes triacylglycerol from diacylglycerol and a fatty acyl-CoA.

## Proteins
Glycerol-3-phosphate acyltransferase 1, mitochondrial (GPAM, Q9HCL2); Glycerol-3-phosphate dehydrogenase [NAD(+)], cytoplasmic (GPD1, P21695); 1-acyl-sn-glycerol-3-phosphate acyltransferase alpha (AGPAT1, Q99943); Diacylglycerol O-acyltransferase 1 (DGAT1, O75907); Phosphatidate phosphatase LPIN1 (LPIN1, Q14693)

## Metabolites
Coenzyme A; DG(i-20:0/18:0/0:0); Dihydroxyacetone phosphate; Glycerol 3-phosphate; Hydrogen Ion; Isoeicosanoyl-CoA; LPA(i-20:0/0:0); NAD; NADH; PA(i-20:0/18:0); Phosphate; Stearoyl-CoA; TG(i-20:0/18:0/14:0); Tetradecanoyl-CoA; Water

## Steps
1. NADH + Dihydroxyacetone phosphate + Hydrogen Ion => NAD + Glycerol 3-phosphate; catalysed by Glycerol-3-phosphate dehydrogenase [NAD(+)], cytoplasmic (GPD1)
2. Isoeicosanoyl-CoA + Glycerol 3-phosphate => Coenzyme A + LPA(i-20:0/0:0); catalysed by Glycerol-3-phosphate acyltransferase 1, mitochondrial (GPAM)
3. LPA(i-20:0/0:0) + Stearoyl-CoA => Coenzyme A + PA(i-20:0/18:0); catalysed by 1-acyl-sn-glycerol-3-phosphate acyltransferase alpha (AGPAT1)
4. PA(i-20:0/18:0) + Water => DG(i-20:0/18:0/0:0) + Phosphate; catalysed by Phosphatidate phosphatase LPIN1 (LPIN1)
5. DG(i-20:0/18:0/0:0) + Tetradecanoyl-CoA => TG(i-20:0/18:0/14:0) + Coenzyme A; catalysed by Diacylglycerol O-acyltransferase 1 (DGAT1)

## Linked pathways
Glycolysis via Dihydroxyacetone phosphate

## References
PMID 18238778, PMID 21873652, PMID 16214399, PMID 8944226, PMID 24549054, PMID 7772607, PMID 14702039, PMID 17974005